target_model_Cluster16_nrps (kaist-sbml/gem): Ether lipid metabolism
Organism: an organism or community that the file does not name
3 reactions and 13 genes.

1. plasmenylethanolamine 2-acylhydrolase
   fatty acid + 1-(alk-1-enyl)-sn-glycero-3-phosphoethanolamine <=> H2O + 1-(alk-1-enyl)-2-acyl-sn-glycero-3-phosphoethanolamine  (cytoplasm)
   Genes: XNR_RS02485 or XNR_RS27535 or XNR_RS22330 or XNR_RS09850 or XNR_RS08755 or XNR_RS12360 or XNR_RS11405 or XNR_RS02435 or XNR_RS05475 or XNR_RS01275 or XNR_RS25305

2. 1-Alkyl-2-acyl-sn-glycero-3-phosphate phosphohydrolase
   2-Acyl-1-alkyl-sn-glycero-3-phosphate + H2O <=> Phosphate + 1-alkyl-2-acylglycerol  (cytoplasm)
   Genes: XNR_RS10235 or XNR_RS02100

3. plasmanylcholine 2-acylhydrolase
   1-alkyl-sn-glycero-3-phosphocholine + fatty acid <=> H2O + 2-acyl-1-alkyl-sn-glycero-3-phosphocholine  (cytoplasm)
   Genes: XNR_RS02485 or XNR_RS27535 or XNR_RS22330 or XNR_RS09850 or XNR_RS08755 or XNR_RS12360 or XNR_RS11405 or XNR_RS02435 or XNR_RS05475 or XNR_RS01275 or XNR_RS25305